One subsystem of AGORA2 Streptococcus agalactiae CJB111, a genome-scale metabolic model of Streptococcus agalactiae CJB111, version 2.01: 7 reactions and 7 genes.

1. Erythronate 4-phosphate (4per) dehydrogenase, EC 1.1.1.290
   4-Phospho-D-erythronate + NAD+ ⇌ H+ + NADH + 2-Oxo-3-hydroxy-4-phosphobutanoate  (cytosol)
   Genes: 342617.4.919_4.peg
   MetaNetX MNXR4160

2. O-Phospho-4-hydroxy-L-threonine:2-oxoglutarate aminotransferase, EC 2.6.1.52
   L-glutamate + 2-Oxo-3-hydroxy-4-phosphobutanoate ⇌ 2-Oxoglutarate + O-Phospho-4-hydroxy-L-threonine  (cytosol)
   Genes: 342617.4.917.peg
   MetaNetX MNXR32039

3. 4-Hydroxy-L-threonine synthase, EC 4.2.3.1
   H2O + O-Phospho-4-hydroxy-L-threonine → 4-Hydroxy-L-threonine + phosphate  (cytosol)
   Genes: SAM_RS05125 or WP_001029139.1
   MetaNetX MNXR239

4. Pyridoxine biosynthesis glutamine amidotransferase, EC 2.4.2.-
   Glyceraldehyde 3-phosphate + L-glutamine + D-ribulose 5-phosphate(2-) → L-glutamate + 3 H2O + H+ + phosphate + Pyridoxal 5-phosphate  (cytosol)
   MetaNetX MNXR79873

5. Pyridoxamine Kinase, EC 2.7.1.35
   ATP + Pyridoxamine → ADP + H+ + Pyridoxamine 5-phosphate  (cytosol)
   Genes: WP_001220328.1 or SAM_RS12990
   Rhea 25107; KEGG R02493; MetaNetX MNXR103357

6. Pyridoxal Kinase, EC 2.7.1.35
   ATP + Pyridoxal → ADP + H+ + Pyridoxal 5-phosphate  (cytosol)
   Genes: 342617.4.1560_12.peg
   Rhea 10227; KEGG R00174; MetaNetX MNXR103361

7. Pyridoxine Kinase, EC 2.7.1.35
   ATP + Pyridoxine → ADP + H+ + Pyridoxine 5-phosphate  (cytosol)
   Genes: SAM_RS12990 or WP_001220328.1
   Rhea 25111; KEGG R01909; MetaNetX MNXR103362

Genes: SAM_RS05125, WP_001029139.1, 342617.4.917.peg, 342617.4.919_4.peg, WP_001220328.1, SAM_RS12990, 342617.4.1560_12.peg

Subsystem: Vitamin B6 metabolism